One subsystem of KBase model GCF_000317125.1, a genome-scale metabolic model of Chroococcidiopsis thermalis PCC 7203: 46 reactions and 46 genes.
The model file names no subsystems; reactions are grouped by the subsystem or pathway that their identifiers have in BiGG, VMH, KEGG or MetaCyc, so a group may be only a fragment of its pathway.

1. Uroporphyrinogen I carboxy-lyase, EC 4.1.1.37
   4 H+ + UroporphyrinogenI <=> 4 CO2 + CoproporphyrinogenI  (cytosol)
   Genes: CHRO_RS14405

2. chlorophyllide-a:NADP+ oxidoreductase, EC 1.3.1.75
   NADPH + H+ + Divinyl chlorophyllide a <=> NADP + Chlorophyllide  (cytosol)
   Genes: CHRO_RS21260

3. ATP-dependent ferredoxin:protochlorophyllide-a 7,8-oxidoreductase, EC 1.18.-.-, 1.3.7.7
   H2O + ATP + H+ + Protochlorophyllide <=> ADP + Phosphate + Chlorophyllide  (cytosol)
   Genes: CHRO_RS22130 or CHRO_RS01210 or CHRO_RS22120

4. chlorophyllide-a:phytyl-diphosphate phytyltransferase, EC 2.5.1.62
   H+ + Chlorophyllide + Phytyl diphosphate <=> PPi + Chlorophyll a  (cytosol)
   Genes: CHRO_RS25720

5. Chlorophyllide-a:NADP+ 7,8-oxidoreductase, EC 1.3.1.33
   NADP + Chlorophyllide <=> NADPH + H+ + Protochlorophyllide  (cytosol)
   Genes: CHRO_RS21375

6. chlorophyllide-a:NADP+ oxidoreductase, EC 1.3.1.75
   NADPH + H+ + Divinylprotochlorophyllide <=> NADP + Protochlorophyllide  (cytosol)
   Genes: CHRO_RS21260

7. S-Adenosyl-L-methionine:precorrin-4 C20-methyltransferase, EC 2.1.1.130
   S-Adenosyl-L-methionine + Precorrin 2 <=> S-Adenosyl-homocysteine + H+ + Precorrin 3A  (cytosol)
   Genes: CHRO_RS14940

8. cobalt-precorrin-4 methyltransferase, EC 2.1.1.133
   S-Adenosyl-L-methionine + Cobalt-precorrin 4 <=> S-Adenosyl-homocysteine + H+ + Cobalt-precorrin 5  (cytosol)
   Genes: CHRO_RS23980

9. S-adenosyl-L-methionine:precorrin-4 C11 methyltransferase, EC 2.1.1.133
   S-Adenosyl-L-methionine + Precorrin 4 <=> S-Adenosyl-homocysteine + H+ + Precorrin 5  (cytosol)
   Genes: CHRO_RS23980

10. S-Adenosyl-L-methionine:precorrin-3B C17-methyltransferase, EC 2.1.1.131
   S-Adenosyl-L-methionine + Precorrin 3B <=> S-Adenosyl-homocysteine + 2 H+ + Precorrin 4  (cytosol)
   Genes: CHRO_RS02270

11. precorrin-3B C17-methyltransferase, EC 2.1.1.131
   S-Adenosyl-L-methionine + Cobalt-precorrin 3 <=> S-Adenosyl-homocysteine + Cobalt-precorrin 4  (cytosol)
   Genes: CHRO_RS02270

12. S-adenosyl-L-methionine:magnesium-protoporphyrin-IX O-methyltransferase, EC 2.1.1.11
   S-Adenosyl-L-methionine + Mg-protoporphyrin IX <=> S-Adenosyl-homocysteine + Mg-Protoporphyrin IX 13-monomethyl ester  (cytosol)
   Genes: CHRO_RS27035

13. magnesium-protoporphyrin-IX 13-monomethyl ester,NADPH:oxygen oxidoreductase (hydroxylating), EC 1.14.13.81
   NADPH + O2 + H+ + Mg-Protoporphyrin IX 13-monomethyl ester <=> H2O + NADP + 13(1)-Hydroxy-Mg-protoporphyrin IX 13-monomethyl ester  (cytosol)
   Genes: CHRO_RS06440

14. magnesium-protoporphyrin-IX 13-monomethyl ester,NADPH:oxygen oxidoreductase (hydroxylating), EC 1.14.13.81
   NADPH + O2 + H+ + 13(1)-Hydroxy-Mg-protoporphyrin IX 13-monomethyl ester <=> 2 H2O + NADP + 13(1)-Oxo-Mg-protoporphyrin IX 13-monomethyl ester  (cytosol)
   Genes: CHRO_RS06440

15. magnesium-protoporphyrin-IX 13-monomethyl ester,NADPH:oxygen oxidoreductase (hydroxylating), EC 1.14.13.81
   NADPH + O2 + 13(1)-Oxo-Mg-protoporphyrin IX 13-monomethyl ester <=> 2 H2O + NADP + Divinylprotochlorophyllide  (cytosol)
   Genes: CHRO_RS06440

16. chlorophyllide-a:NADP+ 7,8-oxidoreductase, EC 1.3.1.33
   NADP + Divinyl chlorophyllide a <=> NADPH + H+ + Divinylprotochlorophyllide  (cytosol)
   Genes: CHRO_RS21375

17. ATP:cob(I)yrinic acid-a,c-diamide Cobeta-adenosyltransferase, EC 2.5.1.17
   ATP + H+ + Cob(I)yrinate diamide <=> Triphosphate + Adenosyl cobyrinate diamide  (cytosol)
   Genes: CHRO_RS01235 and CHRO_RS12510 and CHRO_RS11720

18. ATP:cobinamide Cobeta-adenosyltransferase, EC 2.5.1.17
   ATP + H+ + Cobinamide <=> Triphosphate + Adenosyl cobinamide  (cytosol)
   Genes: CHRO_RS01235 and CHRO_RS12510 and CHRO_RS11720

19. Adenosyl cobinamide kinase, EC 2.7.1.156
   ATP + Adenosyl cobinamide <=> ADP + H+ + Adenosyl cobinamide phosphate  (cytosol)
   Genes: CHRO_RS24920

20. adenosylcobyric acid:(R)-1-aminopropan-2-yl phosphate ligase, EC 6.3.1.10
   ATP + (R)-1-Aminopropan-2-yl phosphate + Adenosylcobyric acid <=> ADP + Phosphate + H+ + Adenosyl cobinamide phosphate  (cytosol)
   Genes: CHRO_RS24415

21. Adenosyl cobinamide phosphate guanyltransferase, EC 2.7.7.62
   GTP + Adenosyl cobinamide phosphate <=> PPi + H+ + Adenosylcobinamide-GDP  (cytosol)
   Genes: CHRO_RS24920

22. Adenosylcobalamin 5'-phosphate synthase, EC 2.7.8.26
   alpha-Ribazole + Adenosylcobinamide-GDP <=> H+ + GMP + Calomide  (cytosol)
   Genes: CHRO_RS20380

23. rxn04413, EC 2.7.1.156
   GTP + Adenosyl cobinamide <=> GDP + H+ + Adenosyl cobinamide phosphate  (cytosol)
   Genes: CHRO_RS24920

24. adenosylcobyric acid:(R)-1-aminopropan-2-ol ligase (ADP-forming), EC 6.3.1.10
   ATP + 1-Aminopropan-2-ol + Adenosylcobyric acid <=> ADP + Phosphate + H+ + Adenosyl cobinamide  (cytosol)
   Genes: CHRO_RS24415

25. adenosylcobyric acid synthase (glutamine-hydrolysing), EC 6.3.5.10
   4 H2O + 4 ATP + 4 L-Glutamine + Adenosyl cobyrinate diamide <=> 4 ADP + 4 Phosphate + 4 L-Glutamate + 4 H+ + Adenosylcobyric acid  (cytosol)
   Genes: CHRO_RS27240

26. L-Glutamate:tRNA(Glu) ligase (AMP-forming), EC 6.1.1.17, 6.1.1.24
   ATP + L-Glutamate + tRNA-Glu => PPi + AMP + H+ + L-Glutamyl-tRNA-Glu  (cytosol)
   Genes: CHRO_RS21340

27. L-glutamate-semialdehyde: NADP+ oxidoreductase(L-glutamyl-tRNA(Glu)-forming), EC 1.2.1.70
   NADPH + H+ + L-Glutamyl-tRNA-Glu <=> NADP + L-Glutamate1-semialdehyde + tRNA-Glu  (cytosol)
   Genes: CHRO_RS26490

28. (S)-4-Amino-5-oxopentanoate 4,5-aminomutase, EC 5.4.3.8
   5-Aminolevulinate <=> L-Glutamate1-semialdehyde  (cytosol)
   Genes: CHRO_RS01385 and CHRO_RS18245

29. 5-aminolevulinate hydro-lyase (adding 5-aminolevulinate and cyclizing; porphobilinogen-forming), EC 4.2.1.24
   2 5-Aminolevulinate => 2 H2O + H+ + Porphobilinogen  (cytosol)
   Genes: CHRO_RS02035

30. porphobilinogen:(4-[2-carboxyethyl]-3-[carboxymethyl]pyrrol-2-yl)methyltransferase (hydrolysing), EC 2.5.1.61, 4.3.1.8
   H2O + 4 Porphobilinogen => 4 NH3 + Hydroxymethylbilane  (cytosol)
   Genes: CHRO_RS14730 and CHRO_RS06515

31. Hydroxymethylbilane hydro-lyase(cyclizing), EC 4.2.1.75
   Hydroxymethylbilane <=> H2O + UroporphyrinogenIII  (cytosol)
   Genes: CHRO_RS14220

32. Uroporphyrinogen-III carboxy-lyase, EC 4.1.1.37
   4 H+ + UroporphyrinogenIII <=> 4 CO2 + CoproporphyrinogenIII  (cytosol)
   Genes: CHRO_RS14405

33. Coproporphyrinogen:oxygen oxidoreductase(decarboxylating), EC 1.3.3.3
   O2 + 2 H+ + CoproporphyrinogenIII <=> 2 H2O + 2 CO2 + ProtoporphyrinogenIX  (cytosol)
   Genes: CHRO_RS14030 or CHRO_RS25525

34. Protoporphyrinogen-IX:oxygen oxidoreductase, EC 1.3.3.4
   3 O2 + 2 ProtoporphyrinogenIX => 6 H2O + 2 Protoporphyrin  (cytosol)

35. Magnesium-protoporphyrin IX chelatase, EC 6.6.1.1
   H2O + ATP + Mg + Protoporphyrin <=> ADP + Phosphate + 3 H+ + Mg-protoporphyrin IX  (cytosol)
   Genes: CHRO_RS04865 or (CHRO_RS15680 and CHRO_RS08055) or CHRO_RS07755

36. protoheme ferro-lyase (protoporphyrin-forming), EC 4.99.1.1
   Protoporphyrin + Fe2+ <=> Heme + 2 H+  (cytosol)
   Genes: CHRO_RS14230 and CHRO_RS23350

37. protoheme IX farnesyltransferase, EC 2.5.1.-
   H2O + Heme + Farnesyldiphosphate <=> PPi + H+ + hemeO  (cytosol)
   Genes: CHRO_RS19765

38. L-threonine-O-3-phosphate carboxy-lyase, EC 4.1.1.81
   H+ + L-Threonine phosphate => CO2 + (R)-1-Aminopropan-2-yl phosphate  (cytosol)
   Genes: CHRO_RS19795

39. precorrin-8X methylmutase, EC 5.4.1.2, 5.4.99.60
   2 H+ + Cobalt-precorrin 8 <=> Cobyrinate  (cytosol)
   Genes: CHRO_RS26130 and CHRO_RS24385 and CHRO_RS27750

40. Fe(II):oxygen oxidoreductase, EC 1.16.3.1
   O2 + 4 H+ + 4 Fe2+ <=> 2 H2O + 4 fe3  (cytosol)
   Genes: CHRO_RS14055 and CHRO_RS14065

41. Nicotinate-nucleotide:dimethylbenzimidazole phospho-D-ribosyltransferase, EC 2.4.2.21
   Nicotinate ribonucleotide + Dimethylbenzimidazole <=> H+ + Niacin + alpha-Ribazole 5'-phosphate  (cytosol)
   Genes: CHRO_RS14525

42. alpha-ribazole 5-phosphate phosphatase, EC 3.1.3.73
   H2O + alpha-Ribazole 5'-phosphate => Phosphate + alpha-Ribazole  (cytosol)
   Genes: CHRO_RS01985

43. Precorrin 8X 11,12-methylmutase, EC 5.4.1.2, 5.4.99.61
   3 H+ + Precorrin 8 <=> Hydrogenobyrinate  (cytosol)
   Genes: CHRO_RS26130 and CHRO_RS24385 and CHRO_RS27750

44. S-Adenosyl-L-methionine:uroporphyrin-III C-methyltransferase, EC 1.3.1.76
   NAD + Precorrin 2 => NADH + 2 H+ + Sirohydrochlorin  (cytosol)

45. sirohydrochlorin cobalt-lyase, EC 4.99.1.3
   Co2+ + Sirohydrochlorin <=> 2 H+ + Cobalt-precorrin 2  (cytosol)
   Genes: CHRO_RS25590 and CHRO_RS14740

46. S-Adenosyl-L-methionine:uroporphyrin-III C-methyltransferase, EC 4.99.1.4
   Sirohydrochlorin + Fe2+ => 2 H+ + Siroheme  (cytosol)

Subsystem: Porphyrin and chlorophyll metabolism